biosynthesisofphenolics in an organism or community that the file does not name
Subsystem of PlantCoreMetabolism v2.0.0 (cropsinsilico/tissue-specific-FBA-models), a genome-scale metabolic model of an organism or community that the file does not name. It holds 24 reactions.

1. Phenylalanine Ammonia Lyase, EC 4.3.1.24
   L-Phenylalanine ⇌ NH3 + CPD-674  (cytoplasm)

2. TRANS-CINNAMATE-4-MONOOXYGENASE-RXN, EC 1.14.13.11
   NADPH + H+ + CPD-674 + OXYGEN-MOLECULE → COUMARATE + NADP + H2O  (cytoplasm)

3. RXN-8871, EC 3.7.1.-
   COUMARATE + H2O → Acetate + 0.66 4-HYDROXYBENZALDEHYDE + 0.66 H+ + 0.34 4-HYDROXYBENZALDEHYDE  (cytoplasm)

4. RXN-8872, EC 1.14.14.1
   NADPH + 0.42 H+ + OXYGEN-MOLECULE + 4-HYDROXYBENZALDEHYDE → 0.58 CPD-7616 + NADP + 0.42 CPD-7616 + H2O  (cytoplasm)

5. RXN-8873, EC 2.1.1.-
   0.42 CPD-7616 + S-ADENOSYLMETHIONINE + 0.2 H+ + 0.58 CPD-7616 → ADENOSYL-HOMO-CYS + 0.38 VANILLIN + 0.62 VANILLIN  (cytoplasm)

6. VANILLIN_pc
   0.39 VANILLIN [cytoplasm] + 0.23 H+ [plastid] + 0.61 VANILLIN [cytoplasm] ⇌ 0.62 VANILLIN [cytoplasm] + 0.38 VANILLIN [cytoplasm]

7. HYPO Vanillicacid biosynthesis
   0.62 VANILLIN + 0.38 VANILLIN + NAD + H2O → 1.62 H+ + NADH + Vanillic acid  (cytoplasm)

8. 4-COUMARATE--COA-LIGASE-RXN, EC 6.2.1.12
   CO-A + 0.35 aATP + COUMARATE + 0.65 ATP → P-COUMAROYL-COA + AMP + 0.35 aPPI + 0.65 PPi  (cytoplasm)

9. 2.3.1.133-RXN
   P-COUMAROYL-COA + SHIKIMATE → CO-A + CPD-412  (cytoplasm)

10. RXN-2621, EC 2.3.1.-
   CO-A + CAFFEOYLSHIKIMATE → SHIKIMATE + CAFFEOYL-COA  (cytoplasm)

11. 6.2.1.34-RXN
   0.65 ATP + CO-A + 0.35 aATP + FERULIC-ACID → AMP + 0.65 PPi + 0.35 aPPI + FERULOYL-COA  (cytoplasm)

12. ACETOVANILLONE SYNTHASE
   2 H2O + NAD + FERULOYL-COA → CO-A + CARBON-DIOXIDE + NADH + 0.17 ACETOVANILLONE + 1.17 H+ + 0.83 ACETOVANILLONE  (cytoplasm)

13. Acetovanillone 5-Hydroxylase, EC 1.14.-.-
   NADPH + 0.83 ACETOVANILLONE + 1.05 H+ + OXYGEN-MOLECULE + 0.17 ACETOVANILLONE → 0.88 5-HYDROXY-ACETOVANILLONE + H2O + NADP + 0.12 5-HYDROXY-ACETOVANILLONE  (cytoplasm)

14. Acetosyringone biosynthesis, EC 2.1.1.-
   0.12 5-HYDROXY-ACETOVANILLONE + 0.88 5-HYDROXY-ACETOVANILLONE + S-ADENOSYLMETHIONINE → ADENOSYL-HOMO-CYS + 0.32 H+ + 0.44 ACETOSYRINGONE + 0.56 ACETOSYRINGONE  (cytoplasm)

15. RXN-2581, EC 1.14.13.36
   NADPH + H+ + OXYGEN-MOLECULE + CPD-412 → H2O + CAFFEOYLSHIKIMATE + NADP  (cytoplasm)

16. RXN-1103, EC 1.14.13.-
   COUMARATE + OXYGEN-MOLECULE + H+ + NADPH → H2O + CPD-676 + NADP  (cytoplasm)

17. RXN-1104, EC 2.1.1.68
   CPD-676 + S-ADENOSYLMETHIONINE → ADENOSYL-HOMO-CYS + FERULIC-ACID  (cytoplasm)

18. FERULIC_ACID_pc
   FERULIC-ACID (FERULIC_ACID_p) ⇌ FERULIC-ACID (FERULIC_ACID_c)  (cytoplasm)

19. RXN-1121
   FERULIC-ACID + H+ + OXYGEN-MOLECULE + NADPH → H2O + 5-HYDROXY-FERULIC-ACID + NADP  (cytoplasm)

20. RXN-3422, EC 2.1.1.68
   S-ADENOSYLMETHIONINE + 5-HYDROXY-FERULIC-ACID → ADENOSYL-HOMO-CYS + SINAPATE  (cytoplasm)

21. HYPO Syringaldehyde biosynthesis
   H2O + SINAPATE → 0.31 SYRINGALDEHYDE + Acetate + 0.69 H+ + 0.69 SYRINGALDEHYDE  (cytoplasm)

22. HYPO Syringicacid biosynthesis
   0.69 SYRINGALDEHYDE + H2O + 0.31 SYRINGALDEHYDE + NAD → NADH + Syringic acid + 1.31 H+  (cytoplasm)

23. RXN-1104
   FERULIC-ACID [cytoplasm] + H2O [plastid] → 0.61 H+ [plastid] + 0.39 VANILLIN [cytoplasm] + 0.61 VANILLIN [cytoplasm] + Acetate [plastid]

24. 6.2.1.34-RXN
   0.1 aATP [plastid] + FERULIC-ACID [cytoplasm] + 0.9 ATP [plastid] + CO-A [plastid] → AMP [plastid] + FERULOYL-COA [cytoplasm] + 0.55 H+ [plastid] + 0.55 PPi [plastid] + 0.45 bPPI [plastid]